Pathway: Biosynthesis of amino acids - Acromyrmex echinatior (Panamanian leafcutter ant)
KEGG pathway aec01230
Organism: Acromyrmex echinatior (Panamanian leafcutter ant) (Eukaryotes > Animals > Insects > Hymenoptera)
Genes are placed on KEGG's reference pathway by orthology. The organism may not use every step.
Class: Pathway map

This map presents a modular architecture of the biosynthesis pathways of twenty amino acids, which may be viewed as consisting of the core part and its extensions. The core part is the KEGG module for conversion of three-carbon compounds from glyceraldehyde-3P to pyruvate, together with the pathways around serine and glycine. This KEGG module is the most conserved one in the KEGG MODULE database and is found in almost all the completely sequenced genomes. The extensions are the pathways containing the reaction modules RM001, RM033, RM032, and RM002 for biosynthesis of branched-chain amino acids (left) and basic amino acids (bottom), and the pathways for biosynthesis of histidine and aromatic amino acids (top right). It is interesting to note that the so-called essential amino acids that cannot be synthesized in human and other organisms generally appear in these extensions. Furthermore, the bottom extension of basic amino acids appears to be most divergent containing multiple pathways for lysine biosynthesis and multiple gene sets for arginine biosynthesis.

[Glycolysis, core module involving three-carbon compounds (module M00002, complete in this genome)]
Step 1: Glycerone phosphate <=> D-Glyceraldehyde 3-phosphate. D-Glyceraldehyde 3-phosphate <=> Glycerone phosphate (R01015, EC 5.3.1.1). Catalysed by triosephosphate isomerase (TIM): Tpi (105146889).
Step 2: D-Glyceraldehyde 3-phosphate <=> 3-Phospho-D-glyceroyl phosphate. D-Glyceraldehyde 3-phosphate + Orthophosphate + NAD+ <=> 3-Phospho-D-glyceroyl phosphate + NADH + H+ (R01061, EC 1.2.1.12). Catalysed by glyceraldehyde 3-phosphate dehydrogenase (phosphorylating): 105145092, 105145129.
Step 3: 3-Phospho-D-glyceroyl phosphate <=> 3-Phospho-D-glycerate. ATP + 3-Phospho-D-glycerate <=> ADP + 3-Phospho-D-glyceroyl phosphate (R01512, EC 2.7.2.3). Catalysed by phosphoglycerate kinase: Pgk (105146581).
Step 4: 3-Phospho-D-glycerate <=> 2-Phospho-D-glycerate. 2-Phospho-D-glycerate <=> 3-Phospho-D-glycerate (R01518, EC 5.4.2.11). Catalysed by 2,3-bisphosphoglycerate-dependent phosphoglycerate mutase: Pglym78 (105152231).
Step 5: 2-Phospho-D-glycerate <=> Phosphoenolpyruvate. 2-Phospho-D-glycerate <=> Phosphoenolpyruvate + H2O (R00658, EC 4.2.1.11). Catalysed by enolase 1/2/3: Eno (105145688), 105153788.
Step 6: Phosphoenolpyruvate => Pyruvate. ATP + Pyruvate <=> ADP + Phosphoenolpyruvate (R00200, EC 2.7.1.40). Catalysed by pyruvate kinase: 105150442, 105151681.

[Pentose phosphate pathway, non-oxidative phase, fructose-6P => ribose-5P (module M00007, complete in this genome)]
Step 1: D-Fructose 6-phosphate + D-Glyceraldehyde 3-phosphate <=> D-Erythrose 4-phosphate + D-Xylulose 5-phosphate (R01067, EC 2.2.1.1). Catalysed by transketolase: 105145382.
Step 2: D-Erythrose 4-phosphate + D-Fructose 6-phosphate <=> Sedoheptulose 7-phosphate + D-Glyceraldehyde 3-phosphate. Sedoheptulose 7-phosphate + D-Glyceraldehyde 3-phosphate <=> D-Erythrose 4-phosphate + D-Fructose 6-phosphate (R08575, EC 2.2.1.2). Catalysed by transaldolase: Taldo (105147307).
Step 3: Sedoheptulose 7-phosphate + D-Glyceraldehyde 3-phosphate <=> D-Ribose 5-phosphate + D-Xylulose 5-phosphate (R01641, EC 2.2.1.1). Catalysed by transketolase: 105145382.
Step 4: D-Xylulose 5-phosphate <=> D-Ribulose 5-phosphate. D-Ribulose 5-phosphate <=> D-Xylulose 5-phosphate (R01529, EC 5.1.3.1). Catalysed by ribulose-phosphate 3-epimerase: Rpe (105146482).
Step 5: D-Ribulose 5-phosphate <=> D-Ribose 5-phosphate. D-Ribose 5-phosphate <=> D-Ribulose 5-phosphate (R01056, EC 5.3.1.6). Catalysed by ribose 5-phosphate isomerase A: Rpi (105151296).

[Citrate cycle, first carbon oxidation, oxaloacetate => 2-oxoglutarate (module M00010, complete in this genome)]
Step 1: Oxaloacetate + Acetyl-CoA => Citrate. Citrate + CoA <=> Acetyl-CoA + H2O + Oxaloacetate (R00351, EC 2.3.3.1). Catalysed by citrate synthase: 105147773, kdn (105154492).
Step 2: Citrate => Isocitrate. Citrate <=> cis-Aconitate + H2O (R01325, EC 4.2.1.3). Catalysed by aconitate hydratase: 105148173, 105152096. Then: Isocitrate <=> cis-Aconitate + H2O (R01900, EC 4.2.1.3). Catalysed by aconitate hydratase: 105148173, 105152096. Alternatively: Citrate <=> Isocitrate (R01324, EC 4.2.1.3). Catalysed by aconitate hydratase: 105148173, 105152096.
Step 3: Isocitrate => 2-Oxoglutarate. Isocitrate + NADP+ <=> Oxalosuccinate + NADPH + H+ (R01899, EC 1.1.1.42). Catalysed by isocitrate dehydrogenase: 105154247. Then: Oxalosuccinate <=> 2-Oxoglutarate + CO2 (R00268, EC 1.1.1.42). Catalysed by isocitrate dehydrogenase: 105154247. Alternatively: Isocitrate + NADP+ <=> 2-Oxoglutarate + CO2 + NADPH + H+ (R00267, EC 1.1.1.42). Catalysed by isocitrate dehydrogenase: 105154247. Alternatively: Isocitrate + NAD+ <=> 2-Oxoglutarate + CO2 + NADH + H+ (R00709, EC 1.1.1.41). Catalysed by isocitrate dehydrogenase (NAD+): Idh3g (105146122), Idh3b (105147483), Idh3a (105150366).

[Serine biosynthesis, glycerate-3P => serine (module M00020, complete in this genome)]
Step 1: 3-Phospho-D-glycerate <=> 3-Phosphonooxypyruvate. 3-Phospho-D-glycerate + NAD+ <=> 3-Phosphonooxypyruvate + NADH + H+ (R01513, EC 1.1.1.95). Catalysed by D-3-phosphoglycerate dehydrogenase / 2-oxoglutarate reductase: 105152294.
Step 2: 3-Phosphonooxypyruvate <=> O-Phospho-L-serine. O-Phospho-L-serine + 2-Oxoglutarate <=> 3-Phosphonooxypyruvate + L-Glutamate (R04173, EC 2.6.1.52). Catalysed by phosphoserine aminotransferase: 105143685, 105153725.
Step 3: O-Phospho-L-serine => L-Serine. O-Phospho-L-serine + H2O <=> L-Serine + Orthophosphate (R00582, EC 3.1.3.3). Catalysed by phosphoserine phosphatase: aay (105150536).

[Proline biosynthesis, glutamate => proline (module M00015, complete in this genome)]
Step 1: L-Glutamate => L-Glutamyl 5-phosphate. ATP + L-Glutamate <=> ADP + L-Glutamyl 5-phosphate (R00239, EC 2.7.2.11). Catalysed by delta-1-pyrroline-5-carboxylate synthetase: P5CS (105154279).
Step 2: L-Glutamyl 5-phosphate => L-Glutamate 5-semialdehyde. L-Glutamate 5-semialdehyde + Orthophosphate + NADP+ <=> L-Glutamyl 5-phosphate + NADPH + H+ (R03313, EC 1.2.1.41). Catalysed by delta-1-pyrroline-5-carboxylate synthetase: P5CS.
Step 3: L-Glutamate 5-semialdehyde => (S)-1-Pyrroline-5-carboxylate. L-Glutamate 5-semialdehyde <=> (S)-1-Pyrroline-5-carboxylate + H2O (R03314). Non-enzymatic.
Step 4: (S)-1-Pyrroline-5-carboxylate => L-Proline. L-Proline + NADP+ <=> (S)-1-Pyrroline-5-carboxylate + NADPH + H+ (R01251, EC 1.5.1.2). Catalysed by pyrroline-5-carboxylate reductase: 105144466, P5cr (105144640).

[Cysteine biosynthesis, homocysteine + serine => cysteine (module M00338, complete in this genome)]
Step 1: L-Serine + L-Homocysteine => L-Cystathionine. L-Serine + L-Homocysteine <=> L-Cystathionine + H2O (R01290, EC 4.2.1.22). Catalysed by cystathionine beta-synthase: Cbs (105153347).
Step 2: L-Cystathionine => L-Cysteine. L-Cystathionine + H2O <=> L-Cysteine + Ammonia + 2-Oxobutanoate (R01001, EC 4.4.1.1). Catalysed by cystathionine gamma-lyase: Cth (105146006), 105146009.

[Further reactions]
  3-Methyl-2-oxobutanoic acid <=> L-Valine. L-Valine + 2-Oxoglutarate <=> 3-Methyl-2-oxobutanoic acid + L-Glutamate (R01214, EC 2.6.1.42). Catalysed by branched-chain amino acid aminotransferase: Bcat (105147259).
  (S)-3-Methyl-2-oxopentanoic acid <=> L-Isoleucine. L-Isoleucine + 2-Oxoglutarate <=> (S)-3-Methyl-2-oxopentanoic acid + L-Glutamate (R02199, EC 2.6.1.42). Catalysed by branched-chain amino acid aminotransferase: Bcat.
  L-Citrulline + L-Aspartate => N-(L-Arginino)succinate. ATP + L-Citrulline + L-Aspartate <=> AMP + Diphosphate + N-(L-Arginino)succinate (R01954, EC 6.3.4.5). Catalysed by argininosuccinate synthase: Ass (105144988).
  L-Threonine => 2-Oxobutanoate. L-Threonine <=> 2-Oxobutanoate + Ammonia (R00996, EC 4.3.1.19). Catalysed by threonine dehydratase: 105151646, 105151647, 105151649.
  L-Methionine => S-Adenosyl-L-methionine. Orthophosphate + Diphosphate + S-Adenosyl-L-methionine <=> ATP + L-Methionine + H2O (R00177, EC 2.5.1.6). Catalysed by S-adenosylmethionine synthetase: Sam-S (105143065).
  N-Acetylornithine => L-Ornithine. N-Acetylornithine + H2O <=> Acetate + L-Ornithine (R00669, EC 3.5.1.14). Catalysed by aminoacylase: 105154436.
  L-Arginine => L-Ornithine + Urea. L-Arginine + H2O <=> L-Ornithine + Urea (R00551, EC 3.5.3.1). Catalysed by arginase: arg (105154380).
  D-Fructose 6-phosphate <=> D-Fructose 1,6-bisphosphate. ATP + D-Fructose 6-phosphate <=> ADP + D-Fructose 1,6-bisphosphate (R00756, EC 2.7.1.11). Catalysed by 6-phosphofructokinase 1: Pfk (105149562).
  D-Fructose 1,6-bisphosphate <=> D-Glyceraldehyde 3-phosphate. D-Fructose 1,6-bisphosphate <=> Glycerone phosphate + D-Glyceraldehyde 3-phosphate (R01068, EC 4.1.2.13). Catalysed by fructose-bisphosphate aldolase, class I: Ald1 (105149799).
  Phenylpyruvate => L-Phenylalanine. L-Phenylalanine + 2-Oxoglutarate <=> Phenylpyruvate + L-Glutamate (R00694, EC 2.6.1.1). Catalysed by aspartate aminotransferase, cytoplasmic: Got1 (105148219); aspartate aminotransferase, mitochondrial: Got2 (105145903).
  3-(4-Hydroxyphenyl)pyruvate => L-Tyrosine. L-Tyrosine + 2-Oxoglutarate <=> 3-(4-Hydroxyphenyl)pyruvate + L-Glutamate (R00734, EC 2.6.1.1). Catalysed by aspartate aminotransferase, cytoplasmic: Got1; aspartate aminotransferase, mitochondrial: Got2.
  D-Ribose 5-phosphate => 5-Phospho-alpha-D-ribose 1-diphosphate. ATP + D-Ribose 5-phosphate <=> AMP + 5-Phospho-alpha-D-ribose 1-diphosphate (R01049, EC 2.7.6.1). Catalysed by ribose-phosphate pyrophosphokinase: Prps (105145729).
  Pyruvate => Oxaloacetate. ATP + Pyruvate + HCO3- <=> ADP + Orthophosphate + Oxaloacetate (R00344, EC 6.4.1.1). Catalysed by pyruvate carboxylase: PCB (105148929).
  L-Aspartate <=> Oxaloacetate. L-Aspartate + 2-Oxoglutarate <=> Oxaloacetate + L-Glutamate (R00355, EC 2.6.1.1). Catalysed by aspartate aminotransferase, cytoplasmic: Got1; aspartate aminotransferase, mitochondrial: Got2.
  L-Aspartate => L-Asparagine. ATP + L-Aspartate + L-Glutamine + H2O <=> AMP + Diphosphate + L-Asparagine + L-Glutamate (R00578, EC 6.3.5.4). Catalysed by asparagine synthase (glutamine-hydrolysing): AsnS (105152281).
  L-Glutamate => L-Glutamine. ATP + L-Glutamate + Ammonia <=> ADP + Orthophosphate + L-Glutamine (R00253, EC 6.3.1.2). Catalysed by glutamine synthetase: Gs2 (105146158).
  L-Threonine <=> Glycine. L-Threonine <=> Glycine + Acetaldehyde (R00751, EC 4.1.2.48). Catalysed by threonine aldolase: 105151599.
  Glycine <=> L-Serine. 5,10-Methylenetetrahydrofolate + Glycine + H2O <=> Tetrahydrofolate + L-Serine (R00945, EC 2.1.2.1). Catalysed by glycine hydroxymethyltransferase: Shmt (105148472).
  L-Serine => Pyruvate. L-Serine <=> Pyruvate + Ammonia (R00220, EC 4.3.1.19). Catalysed by threonine dehydratase: 105151646, 105151647, 105151649.
  2-Oxoglutarate <=> L-Glutamate. L-Alanine + 2-Oxoglutarate <=> Pyruvate + L-Glutamate (R00258, EC 2.6.1.2). Catalysed by alanine transaminase: 105145350, 105145352, 105145367.
  (S)-1-Pyrroline-5-carboxylate => L-Proline. L-Proline + NAD+ <=> (S)-1-Pyrroline-5-carboxylate + NADH + H+ (R01248, EC 1.5.1.2). Catalysed by pyrroline-5-carboxylate reductase: 105144466, P5cr.
  L-Phenylalanine => L-Tyrosine. Tetrahydrobiopterin + L-Phenylalanine + Oxygen <=> Dihydrobiopterin + L-Tyrosine + H2O (R01795, EC 1.14.16.1). Catalysed by phenylalanine-4-hydroxylase: Hn (105149428).
  L-Leucine <=> 4-Methyl-2-oxopentanoate. L-Leucine + 2-Oxoglutarate <=> 4-Methyl-2-oxopentanoate + L-Glutamate (R01090, EC 2.6.1.42). Catalysed by branched-chain amino acid aminotransferase: Bcat.

[Other genes on the map]
  105149802: putative glutamate synthase [NADPH] isoform X1 [K00264; EC 1.4.1.14]

[Modules complete in this genome]
  Serine biosynthesis, glycerate-3P => serine (M00020)
  Cysteine biosynthesis, homocysteine + serine => cysteine (M00338)
  Citrate cycle, first carbon oxidation, oxaloacetate => 2-oxoglutarate (M00010)
  Glycolysis, core module involving three-carbon compounds (M00002)
  PRPP biosynthesis, ribose-5P => PRPP (M00005)
  Pentose phosphate pathway, non-oxidative phase, fructose-6P => ribose-5P (M00007)
  Proline biosynthesis, glutamate => proline (M00015)
